Amino Acid Metabolism in Clostridium ljungdahlii DSM 13528
Subsystem of Clostridium ljungdahlii DSM 13528 (ThierryMondeel/FOSBE_2016), a genome-scale metabolic model of Clostridium ljungdahlii DSM 13528. It holds 4 reactions and 4 genes.
The model file names no subsystems; reactions are grouped by the subsystem or pathway that their identifiers have in BiGG, VMH, KEGG or MetaCyc, so a group may be only a fragment of its pathway.

1. Homocitrate synthase (HCITS)
   2-Oxoglutarate + H2O + Acetyl-CoA -> 2 Hydroxybutane 1 2 4 tricarboxylate + Coenzyme A + H+  (cytosol)
   Genes: CLJU_RS02440

2. Pyridoxal-5-phosphate synthase (PLPS)
   Glyceraldehyde 3-phosphate + Alpha-D-Ribose 5-phosphate + L-Glutamine -> 3 H2O + Pyridoxal 5'-phosphate + L-Glutamate + H+ + Phosphate  (cytosol)
   Genes: CLJU_RS19490 and CLJU_RS19495

3. Ornithine transacetylase (ORNTAC), EC 2.3.1.35
   L-Glutamate + N2-Acetyl-L-ornithine <-> N-Acetyl-L-glutamate + Ornithine  (cytosol)
   Genes: CLJU_RS10570

4. Threonine phosphotransferase (STPT2)
   O-Phospho-L-serine + L-Threonine -> L-Serine + L-Threonine O-3-phosphate  (cytosol)